dTDP-L-rhamnose biosynthesis in an organism or community that the file does not name
Subsystem of Coproplasma_stercoravium_corn_gapFilled_adapted (ParkinsonLab/Chicken_microbiome), a genome-scale metabolic model of an organism or community that the file does not name. It holds 5 reactions and 1 gene.

1. alpha-D-Glucose 1-phosphate 1,6-phosphomutase, EC 5.4.2.2, 2.7.5.1
   Glucose-1-phosphate <-> D-glucose-6-phosphate  (cytosol)
   Genes: k141_1005_4537_6069

2. D-Ribose 1,5-phosphomutase, EC 5.4.2.2, 2.7.5.1
   Ribose 1-phosphate <-> ribose-5-phosphate  (cytosol)
   Genes: k141_1005_4537_6069

3. alpha-D-Hexose 1-phosphate 1,6-phosphomutase, EC 5.4.2.2, 2.7.5.1
   alpha-D-Hexose 1-phosphate <-> alpha-D-Hexose 6-phosphate  (cytosol)
   Genes: k141_1005_4537_6069

4. alpha-D-glucose 1,6-phosphomutase, EC 5.4.2.2, 2.7.5.1
   Glucose-1-phosphate <-> beta-D-Glucose 6-phosphate  (cytosol)
   Genes: k141_1005_4537_6069

5. D-Ribose 1,5-phosphomutase, EC 5.4.2.2, 2.7.5.1
   Ribose 1-phosphate <-> alpha-D-Ribose 5-phosphate  (cytosol)
   Genes: k141_1005_4537_6069